Pyrimidine metabolism in Lactiplantibacillus plantarum WCFS1
Subsystem of Lactobacillus_plantarum_WCFS1_SEED_model (Waschina/gapseqEval), a genome-scale metabolic model of Lactiplantibacillus plantarum WCFS1. It holds 42 reactions and 38 genes.
The model file names no subsystems; reactions are grouped by the subsystem or pathway that their identifiers have in BiGG, VMH, KEGG or MetaCyc, so a group may be only a fragment of its pathway.

reaction | equation | compartment | EC | gene rule | PMID
ATP:CMP phosphotransferase | ATP + CMP + H+ <-> ADP + CDP | cytosol_0 | 2.7.4.14, 2.7.4.25 | fig|220668.9.peg.1586 | -
2'-Deoxycytidine diphosphate:oxidized-thioredoxin 2'-oxidoreductase | CDP + trdrd -> H2O + dCDP + trdox | cytosol_0 | 1.17.4.1 | fig|220668.9.peg.582 and fig|220668.9.peg.2239 and fig|220668.9.peg.581 | -
ATP dCDP phosphotransferase | ATP + dCDP <-> ADP + dCTP | cytosol_0 | 2.7.4.6 | fig|220668.9.peg.199 | -
ATP dCMP phosphotransferase | ATP + H+ + dCMP <-> ADP + dCDP | cytosol_0 | 2.7.4.14, 2.7.4.25 | fig|220668.9.peg.1586 | -
NADPH oxidized thioredoxin oxidoreductase | NADPH + H+ + trdox <-> NADP + trdrd | cytosol_0 | 1.6.4.5, 1.8.1.9 | fig|220668.9.peg.2170 or fig|220668.9.peg.642 | -
2 Deoxyuridine 5 triphosphate oxydized thioredoxin 2 oxidoreductase | CTP + trdrd -> H2O + dCTP + trdox | cytosol_0 | 1.17.4.2 | fig|220668.9.peg.2449 | -
2 Deoxyuridine 5 triphosphate oxydized thioredoxin 2 oxidoreductase | UTP + trdrd -> H2O + dUTP + trdox | cytosol_0 | 1.17.4.2 | fig|220668.9.peg.2449 | -
ATP dUDP phosphotransferase | ATP + dUDP <-> ADP + dUTP | cytosol_0 | 2.7.4.6 | fig|220668.9.peg.199 | -
dUTP nucleotidohydrolase | H2O + dUTP -> PPi + 2 H+ + dUMP | cytosol_0 | 3.6.1.19, 3.6.1.23 | fig|220668.9.peg.505 or fig|220668.9.peg.2837 | -
ATP:deoxyuridine 5'-phosphotransferase | ATP + Deoxyuridine <-> ADP + H+ + dUMP | cytosol_0 | 2.7.1.21 | fig|220668.9.peg.2011 | -
ATP dUMP phosphotransferase | ATP + H+ + dUMP <-> ADP + dUDP | cytosol_0 | 2.7.4.4, 2.7.4.9 | fig|220668.9.peg.1738 or fig|220668.9.peg.1360 | -
5,10-Methylenetetrahydrofolate:dUMP C-methyltransferase | 5-10-Methylenetetrahydrofolate + dUMP -> dTMP + Dihydrofolate | cytosol_0 | 2.1.1.45 | fig|220668.9.peg.1576 | -
ATP:thymidine 5'-phosphotransferase | ATP + Thymidine <-> ADP + H+ + dTMP | cytosol_0 | 2.7.1.21 | fig|220668.9.peg.2011 | -
ATP:dTMP phosphotransferase | ATP + H+ + dTMP <-> ADP + dTDP | cytosol_0 | 2.7.4.12, 2.7.4.13, 2.7.4.9 | fig|220668.9.peg.590 | -
ATP dTDP phosphotransferase | ATP + dTDP <-> ADP + TTP | cytosol_0 | 2.7.4.6 | fig|220668.9.peg.199 | -
2 Deoxyuridine 5 diphosphate oxidized thioredoxin 2 oxidoreductase | UDP + trdrd -> H2O + dUDP + trdox | cytosol_0 | 1.17.4.1 | fig|220668.9.peg.582 and fig|220668.9.peg.2239 and fig|220668.9.peg.581 | -
ATP CDP phosphotransferase | ATP + CDP <-> ADP + CTP | cytosol_0 | 2.7.4.6 | fig|220668.9.peg.199 | -
UTP:ammonia ligase(ADP-forming) | ATP + NH3 + UTP <-> ADP + Phosphate + CTP + 2 H+ | cytosol_0 | 6.3.4.2 | fig|220668.9.peg.395 or fig|220668.9.peg.655 | -
dCMP aminohydrolase | H2O + H+ + dCMP -> NH3 + dUMP | cytosol_0 | 3.5.4.12 | fig|220668.9.peg.1804 | -
Orotidine 5 phosphate diphosphate phospho alpha D ribosyl transferase | PRPP + Orotate -> PPi + H+ + Orotidylic acid | cytosol_0 | 2.4.2.10 | fig|220668.9.peg.2257 or fig|220668.9.peg.2278 | -
orotidine 5 phosphate carboxy lyase UMP forming | H+ + Orotidylic acid -> CO2 + UMP | cytosol_0 | 4.1.1.23 | fig|220668.9.peg.2258 | -
GTP:uridine 5'-phosphotransferase | GTP + Uridine <-> GDP + H+ + UMP | cytosol_0 | 2.7.1.48 | fig|220668.9.peg.1314 | -
ATP UMP phosphotransferase | ATP + H+ + UMP <-> ADP + UDP | cytosol_0 | 2.7.4.14, 2.7.4.22, 2.7.4.4 | fig|220668.9.peg.1738 or fig|220668.9.peg.892 or fig|220668.9.peg.1360 | -
ATP:uridine 5'-phosphotransferase | ATP + Uridine <-> ADP + H+ + UMP | cytosol_0 | 2.7.1.48 | fig|220668.9.peg.1314 | -
ITP:uridine 5'-phosphotransferase | ITP + Uridine <-> H+ + IDP + UMP | cytosol_0 | 2.7.1.48 | fig|220668.9.peg.1314 | -
ITP:cytidine 5'-phosphotransferase | ITP + Cytidine <-> CMP + H+ + IDP | cytosol_0 | 2.7.1.48 | fig|220668.9.peg.1586 | -
(S)-Dihydroorotate amidohydrolase | H2O + S-Dihydroorotate <-> H+ + N-Carbamoyl-L-aspartate | cytosol_0 | 3.5.2.3 | fig|220668.9.peg.2262 | -
GTP:cytidine 5'-phosphotransferase | GTP + Cytidine <-> GDP + CMP + H+ | cytosol_0 | 2.7.1.-, 2.7.1.48 | fig|220668.9.peg.1314 | -
2',3'-Cyclic CMP 3'-nucleotidohydrolase | H2O + 2',3'-Cyclic CMP -> H+ + 3'-CMP | cytosol_0 | 3.1.4.16 | fig|220668.9.peg.2832 | -
5,6-Dihydrouracil:NAD+ oxidoreductase | NAD + Hydrouracil <-> NADH + H+ + Uracil | cytosol_0 | 1.3.1.1 | fig|220668.9.peg.1719 | -
UMP diphosphate phospho alpha D ribosyltransferase | Uracil + PRPP -> PPi + H+ + UMP | cytosol_0 | 2.4.2.9 | (fig|220668.9.peg.2264 or fig|220668.9.peg.1503) and fig|220668.9.peg.2006 | -
Uridine phosphate alpha D ribosyltransferase | Phosphate + Uridine <-> Uracil + Ribose 1-phosphate | cytosol_0 | 2.4.2.2, 2.4.2.3 | fig|220668.9.peg.102 | -
2',3'-Cyclic UMP 3'-nucleotidohydrolase | H2O + 2',3'-Cyclic UMP -> H+ + 3'-UMP | cytosol_0 | 3.1.4.16 | fig|220668.9.peg.2832 | -
hydrogen carbonate L glutamine amido ligase ADP forming carbamate phosphorylating | H2O + 2 ATP + L-Glutamine + H2CO3 -> 2 ADP + Phosphate + L-Glutamate + 2 H+ + Carbamoylphosphate | cytosol_0 | 6.3.5.5 | (fig|220668.9.peg.1505 or fig|220668.9.peg.2260 or fig|220668.9.peg.434) and (fig|220668.9.peg.1504 or fig|220668.9.peg.2261 or fig|220668.9.peg.435) | -
Carbamoyl-phosphate:L-aspartate carbamoyltransferase | L-Aspartate + Carbamoylphosphate -> Phosphate + H+ + N-Carbamoyl-L-aspartate | cytosol_0 | 2.1.3.2 | fig|220668.9.peg.2263 | -
ATP:cytidine 5'-phosphotransferase | ATP + Cytidine <-> ADP + CMP + H+ | cytosol_0 | 2.7.1.-, 2.7.1.213, 2.7.1.48 | fig|220668.9.peg.1314 | -
Deoxycytidine aminohydrolase | H2O + H+ + Deoxycytidine -> NH3 + Deoxyuridine | cytosol_0 | 3.5.4.14, 3.5.4.5 | fig|220668.9.peg.1348 | -
Cytidine aminohydrolase | H2O + H+ + Cytidine -> NH3 + Uridine | cytosol_0 | 3.5.4.5 | fig|220668.9.peg.1348 | -
5,6-Dihydrothymine:NAD+ oxidoreductase | NAD + Dihydrothymine <-> NADH + H+ + Thymine | cytosol_0 | 1.3.1.1 | fig|220668.9.peg.1719 | -
ATP UDP phosphotransferase | ATP + UDP <-> ADP + UTP | cytosol_0 | 2.7.4.6 | fig|220668.9.peg.199 | -
UTP L glutamine amido ligase ADP forming | H2O + ATP + L-Glutamine + UTP -> ADP + Phosphate + L-Glutamate + CTP + 2 H+ | cytosol_0 | 6.3.4.2 | fig|220668.9.peg.395 or fig|220668.9.peg.655 | -
UTP:cytidine 5'-phosphotransferase | UTP + Cytidine <-> UDP + CMP + H+ | cytosol_0 | 2.7.1.48 | fig|220668.9.peg.1314 | -

Genes: fig|220668.9.peg.1586, fig|220668.9.peg.199, fig|220668.9.peg.2449, fig|220668.9.peg.2258, fig|220668.9.peg.1804, fig|220668.9.peg.2257, fig|220668.9.peg.2278, fig|220668.9.peg.2262, fig|220668.9.peg.1314, fig|220668.9.peg.2832, fig|220668.9.peg.2011, fig|220668.9.peg.1719, fig|220668.9.peg.2264, fig|220668.9.peg.1503, fig|220668.9.peg.2006, fig|220668.9.peg.395, fig|220668.9.peg.655, fig|220668.9.peg.2263, fig|220668.9.peg.1505, fig|220668.9.peg.2260, fig|220668.9.peg.434, fig|220668.9.peg.1504, fig|220668.9.peg.2261, fig|220668.9.peg.435, fig|220668.9.peg.102, fig|220668.9.peg.1738, fig|220668.9.peg.1360, fig|220668.9.peg.1348, fig|220668.9.peg.582, fig|220668.9.peg.2239, fig|220668.9.peg.581, fig|220668.9.peg.892, fig|220668.9.peg.505, fig|220668.9.peg.2837, fig|220668.9.peg.590, fig|220668.9.peg.2170, fig|220668.9.peg.642, fig|220668.9.peg.1576